Thiamine metabolism - Pseudonocardia sp. HH130629-09
KEGG pathway pseh00730
Organism: Pseudonocardia sp. HH130629-09 (Prokaryotes > Bacteria > Actinomycetota > Pseudonocardia)
The steps and any description are KEGG's general ones. This genome's genes are matched to them by orthology.
Class: Metabolism > Metabolism of cofactors and vitamins

Thiamine biosynthesis, prokaryotes, AIR (+ DXP/glycine) => TMP/TPP (module M00895, partly present):
(1) Sulfur-carrier protein => Adenylyl-[sulfur-carrier protein]. Reaction R07459. No gene is listed for this step.
(2) Adenylyl-[sulfur-carrier protein] => Thiocarboxy-[sulfur-carrier protein]. Reaction R07461. No gene is listed for this step.
(3) New starting compound: Glycine => Iminoglycine. Glycine + Oxygen <=> Iminoglycine + Hydrogen peroxide (R07463, EC 1.4.3.19). Catalysed by glycine oxidase: XF36_27815.
(4) 1-Deoxy-D-xylulose 5-phosphate + Iminoglycine + Thiocarboxy-[sulfur-carrier protein] => 2-[(2R,5Z)-2-Carboxy-4-methylthiazol-5(2H)-ylidene]ethyl phosphate. 1-Deoxy-D-xylulose 5-phosphate + Iminoglycine + Thiocarboxy-[sulfur-carrier protein] <=> 2-[(2R,5Z)-2-Carboxy-4-methylthiazol-5(2H)-ylidene]ethyl phosphate + Sulfur-carrier protein + 2 H2O (R10247, EC 2.8.1.10). Catalysed by thiazole synthase: thiG (XF36_27825).
(5) 2-[(2R,5Z)-2-Carboxy-4-methylthiazol-5(2H)-ylidene]ethyl phosphate => 2-(2-Carboxy-4-methylthiazol-5-yl)ethyl phosphate. Reaction R09977. No gene is listed for this step.
(6) New starting compound: Aminoimidazole ribotide => 4-Amino-2-methyl-5-(phosphooxymethyl)pyrimidine. Aminoimidazole ribotide + S-Adenosyl-L-methionine <=> 4-Amino-2-methyl-5-(phosphooxymethyl)pyrimidine + 5'-Deoxyadenosine + L-Methionine + Formate + CO (R03472, EC 4.1.99.17). Catalysed by phosphomethylpyrimidine synthase: XF36_28030.
(7) 4-Amino-2-methyl-5-(phosphooxymethyl)pyrimidine => 4-Amino-5-hydroxymethyl-2-methylpyrimidine diphosphate. ATP + 4-Amino-2-methyl-5-(phosphooxymethyl)pyrimidine <=> ADP + 4-Amino-5-hydroxymethyl-2-methylpyrimidine diphosphate (R04509, EC 2.7.4.7). Catalysed by hydroxymethylpyrimidine/phosphomethylpyrimidine kinase: XF36_28035.
(8) 4-Amino-5-hydroxymethyl-2-methylpyrimidine diphosphate + 2-(2-Carboxy-4-methylthiazol-5-yl)ethyl phosphate => Thiamin monophosphate. 4-Amino-5-hydroxymethyl-2-methylpyrimidine diphosphate + 2-(2-Carboxy-4-methylthiazol-5-yl)ethyl phosphate <=> Thiamin monophosphate + Diphosphate + CO2 (R10712, EC 2.5.1.3). Catalysed by thiamine-phosphate pyrophosphorylase: XF36_27810.
(9) Thiamin monophosphate => Thiamin diphosphate. ATP + Thiamin monophosphate <=> ADP + Thiamin diphosphate (R00617, EC 2.7.4.16). Catalysed by thiamine-monophosphate kinase: XF36_06760.

Thiamine salvage pathway, HMP/HET => TMP (module M00899, partly present):
(1) 5-(2-Hydroxyethyl)-4-methylthiazole => 4-Methyl-5-(2-phosphooxyethyl)thiazole. Reaction R04448. No gene is listed for this step.
(2) New starting compound: 4-Amino-5-hydroxymethyl-2-methylpyrimidine => 4-Amino-2-methyl-5-(phosphooxymethyl)pyrimidine. ATP + 4-Amino-5-hydroxymethyl-2-methylpyrimidine <=> ADP + 4-Amino-2-methyl-5-(phosphooxymethyl)pyrimidine (R03471, EC 2.7.1.49). Catalysed by hydroxymethylpyrimidine/phosphomethylpyrimidine kinase: XF36_28035.
(3) 4-Amino-2-methyl-5-(phosphooxymethyl)pyrimidine => 4-Amino-5-hydroxymethyl-2-methylpyrimidine diphosphate. Reaction R04509 (XF36_28035), as in step 7 of module M00895.
(4) 4-Amino-5-hydroxymethyl-2-methylpyrimidine diphosphate + 4-Methyl-5-(2-phosphooxyethyl)thiazole => Thiamin monophosphate. 4-Amino-5-hydroxymethyl-2-methylpyrimidine diphosphate + 4-Methyl-5-(2-phosphooxyethyl)thiazole <=> Diphosphate + Thiamin monophosphate (R03223, EC 2.5.1.3). Catalysed by thiamine-phosphate pyrophosphorylase: XF36_27810.

Further reactions:
  Thiamin monophosphate => Thiamine. Thiamin monophosphate + H2O <=> Thiamine + Orthophosphate (R02135, EC 3.1.3.100). Catalysed by ribosome biogenesis GTPase / thiamine phosphate phosphatase: XF36_02290.
  Thiamin diphosphate => Thiamin monophosphate. Thiamin diphosphate + H2O <=> Thiamin monophosphate + Orthophosphate (R00615, EC 3.6.1.-). Catalysed by ribosome biogenesis GTPase / thiamine phosphate phosphatase: XF36_02290.
  Thiamin diphosphate => Thiamin triphosphate. Thiamin diphosphate + ADP <=> Thiamin triphosphate + AMP (R11319, EC 2.7.4.3). Catalysed by adenylate kinase: XF36_01280.
  Thiamine => 4-Amino-5-hydroxymethyl-2-methylpyrimidine + 5-(2-Hydroxyethyl)-4-methylthiazole. Thiamine + H2O <=> 4-Amino-5-hydroxymethyl-2-methylpyrimidine + 5-(2-Hydroxyethyl)-4-methylthiazole + H+ (R02133, EC 3.5.99.2). Catalysed by thiaminase (transcriptional activator TenA): XF36_00355, XF36_00860.
  4-Amino-5-aminomethyl-2-methylpyrimidine => 4-Amino-5-hydroxymethyl-2-methylpyrimidine. 4-Amino-5-aminomethyl-2-methylpyrimidine + H2O <=> 4-Amino-5-hydroxymethyl-2-methylpyrimidine + Ammonia (R09993, EC 3.5.99.2). Catalysed by thiaminase (transcriptional activator TenA): XF36_00355, XF36_00860.
  D-Glyceraldehyde 3-phosphate + Pyruvate => 1-Deoxy-D-xylulose 5-phosphate. Pyruvate + D-Glyceraldehyde 3-phosphate <=> 1-Deoxy-D-xylulose 5-phosphate + CO2 (R05636, EC 2.2.1.7). Catalysed by 1-deoxy-D-xylulose-5-phosphate synthase: XF36_15290.
  [Enzyme]-cysteine + L-Cysteine => [Enzyme]-S-sulfanylcysteine. [Enzyme]-cysteine + L-Cysteine <=> [Enzyme]-S-sulfanylcysteine + L-Alanine (R07460, EC 2.8.1.7). Catalysed by cysteine desulfurase: XF36_19020.
